Fructose and mannose metabolism in Saccharomyces cerevisiae
Subsystem of Saccharomyces cerevisiae-M-839.6428285154682 (SandraCastilloPriego/CarveFungi), a genome-scale metabolic model of Saccharomyces cerevisiae. It holds 6 reactions and 6 genes.
The model file names no subsystems; reactions are grouped by the subsystem or pathway that their identifiers have in BiGG, VMH, KEGG or MetaCyc, so a group may be only a fragment of its pathway.

- Chitin monomer + H2O → N-acetyl-D-glucosamine in the lipid particle. chitinase (3.2.1.14), no gene assigned.
- ATP(4-) + beta-D-fructofuranose 6-phosphate(2-) → ADP(3-) + beta-D-fructofuranose 2,6-bisphosphate(4-) + H+ in the cytosol. ATP:D-fructose-6-phosphate 2-phosphotransferase (2.7.1.105), encoded by NP_012159.1.
- beta-D-fructofuranose 2,6-bisphosphate(4-) + H2O → beta-D-fructofuranose 6-phosphate(2-) + phosphate in the cytosol. D-Fructose-2.6-bisphosphate 2-phosphohydrolase (3.1.3.46) (EC 3.1.3.54), encoded by NP_012380.1 or NP_013449.1.
- beta-D-fructofuranose 6-phosphate(2-) ⇌ alpha-D-mannose 6-phosphate(2-) in the cytosol. D-mannose-6-phosphate aldose-ketose-isomerase (5.3.1.8), encoded by NP_010918.1.
- alpha-D-mannose 6-phosphate(2-) ⇌ alpha-D-mannose 1-phosphate(2-) in the cytosol. D-mannose 6-phosphate 1.6-phosphomutase (5.4.2.8), encoded by NP_116609.1.
- GTP(4-) + H+ + alpha-D-mannose 1-phosphate(2-) → GDP-alpha-D-mannose(2-) + diphosphate(3-) in the cytosol. GTP:D-mannose-1-phosphate guanylyltransferase (2.7.7.13), encoded by NP_010228.1.